A KEGG organism pathway
Organism: Mycolicibacterium alvei (Prokaryotes > Bacteria > Actinomycetota > Mycolicibacterium)
The steps and any description are KEGG's general ones. This genome's genes are matched to them by orthology.
Only part of this genome's gene assignments is listed here.

Reaction sequence 1:
(1) Sulfate => Adenylyl sulfate. ATP + Sulfate <=> Diphosphate + Adenylyl sulfate (R00529, EC 2.7.7.4). Catalysed by bifunctional enzyme CysN/CysC: cysNC (MALV_50720); sulfate adenylyltransferase subunit 2: cysD (MALV_50710).
(2) Adenylyl sulfate => 3'-Phosphoadenylyl sulfate. ATP + Adenylyl sulfate <=> ADP + 3'-Phosphoadenylyl sulfate (R00509, EC 2.7.1.25). Catalysed by bifunctional enzyme CysN/CysC: cysNC.
(3) 3'-Phosphoadenylyl sulfate => Sulfite. Thioredoxin + 3'-Phosphoadenylyl sulfate <=> Thioredoxin disulfide + Sulfite + Adenosine 3',5'-bisphosphate (R02021, EC 1.8.4.8). Catalysed by phosphoadenosine phosphosulfate reductase: cysH (MALV_00710).
(4) Sulfite => Hydrogen sulfide. Hydrogen sulfide + 3 NADP+ + 3 H2O <=> Sulfite + 3 NADPH + 3 H+ (R00858, EC 1.8.1.2). Catalysed by sulfite reductase (NADPH) flavoprotein alpha-component: MALV_03420. Alternatively: Hydrogen sulfide + 6 Oxidized ferredoxin + 3 H2O <=> Sulfite + 6 Reduced ferredoxin + 6 H+ (R00859, EC 1.8.7.1). Catalysed by sulfite reductase (ferredoxin): MALV_00720.

Further reactions:
Hydrogen sulfide => L-Cysteine. O-Acetyl-L-serine + Hydrogen sulfide <=> L-Cysteine + Acetate (R00897, EC 2.5.1.47). Catalysed by cysteine synthase: MALV_40890.

This pathway is Sulfur cycle - Mycolicibacterium alvei.
KEGG pathway malv01320
Class: Pathway map

Sulfur is one of the six most common chemical elements CHNOPS that constitute living organisms. This map shows a biogeochemical cycle of sulfur compounds and how different microorganisms are responsible for chemical transformations under different environments including atmospheric, hydrospheric and lithospheric environments. Details of chemical reactions and responsible enzymes are shown in map00920 for Sulfur metabolism. Here chemical transformations are represented by KEGG modules, including sulfur reduction from elemental sulfur to hydrogen sulfide by sulfur-reducing bacteria and archaea, sulfide oxidation from hydrogen sulfide to elemental sulfur by sulfur-oxidizing phototrophs, sulfur oxidataion from thiosulfate to sulfate by sulfur-oxidizing chemotrophs, dissimilatory sulfate reduction by sulfate-reducing bacteria and archaea, and assimilatory sulfate reduction by both prokaryotes and eukaryotes excluding animals.

Modules complete in this genome:
Assimilatory sulfate reduction, sulfate => H2S (M00176)
